modelKMX_Inulinase (edkerk/pcSecYeastSpecies): Exchange and demand reactions (part 5 of 7)
Organism: an organism or community that the file does not name
10906 reactions.

Boundary reactions, cytoplasm, leaves the system: r 1459 1 rvs complex; r 1459 20 fwd complex; r 1459 20 rvs complex; r 1459 21 fwd complex; r 1459 21 rvs complex; r 1459 22 fwd complex; r 1459 22 rvs complex; r 1459 23 fwd complex; r 1459 23 rvs complex; r 1459 24 fwd complex; r 1459 24 rvs complex; r 1459 2 fwd complex; r 1459 2 rvs complex; r 1459 3 fwd complex; r 1459 3 rvs complex; r 1459 4 fwd complex; r 1459 4 rvs complex; r 1459 5 fwd complex; r 1459 5 rvs complex; r 1459 6 fwd complex; r 1459 6 rvs complex; r 1459 7 fwd complex; r 1459 7 rvs complex; r 1459 8 fwd complex; r 1459 8 rvs complex; r 1459 9 fwd complex; r 1459 9 rvs complex; r 1460 10 fwd complex; r 1460 10 rvs complex; r 1460 11 fwd complex; r 1460 11 rvs complex; r 1460 12 fwd complex; r 1460 12 rvs complex; r 1460 13 fwd complex; r 1460 13 rvs complex; r 1460 14 fwd complex; r 1460 14 rvs complex; r 1460 15 fwd complex; r 1460 15 rvs complex; r 1460 16 fwd complex; r 1460 16 rvs complex; r 1460 17 fwd complex; r 1460 17 rvs complex; r 1460 18 fwd complex; r 1460 18 rvs complex; r 1460 19 fwd complex; r 1460 19 rvs complex; r 1460 1 fwd complex; r 1460 1 rvs complex; r 1460 20 fwd complex; r 1460 20 rvs complex; r 1460 21 fwd complex; r 1460 21 rvs complex; r 1460 22 fwd complex; r 1460 22 rvs complex; r 1460 23 fwd complex; r 1460 23 rvs complex; r 1460 24 fwd complex; r 1460 24 rvs complex; r 1460 25 fwd complex; r 1460 25 rvs complex; r 1460 26 fwd complex; r 1460 26 rvs complex; r 1460 27 fwd complex; r 1460 27 rvs complex; r 1460 28 fwd complex; r 1460 28 rvs complex; r 1460 29 fwd complex; r 1460 29 rvs complex; r 1460 2 fwd complex; r 1460 2 rvs complex; r 1460 30 fwd complex; r 1460 30 rvs complex; r 1460 3 fwd complex; r 1460 3 rvs complex; r 1460 4 fwd complex; r 1460 4 rvs complex; r 1460 5 fwd complex; r 1460 5 rvs complex; r 1460 6 fwd complex; r 1460 6 rvs complex; r 1460 7 fwd complex; r 1460 7 rvs complex; r 1460 8 fwd complex; r 1460 8 rvs complex; r 1460 9 fwd complex; r 1460 9 rvs complex; r 1461 1 fwd complex; r 1461 1 rvs complex; r 1461 2 fwd complex; r 1461 2 rvs complex; r 1461 3 fwd complex; r 1461 3 rvs complex; r 1462 10 fwd complex; r 1462 10 rvs complex; r 1462 1 fwd complex; r 1462 1 rvs complex; r 1462 2 fwd complex; r 1462 2 rvs complex; r 1462 3 fwd complex; r 1462 3 rvs complex; r 1462 4 fwd complex; r 1462 4 rvs complex; r 1462 5 fwd complex; r 1462 5 rvs complex; r 1462 6 fwd complex; r 1462 6 rvs complex; r 1462 7 fwd complex; r 1462 7 rvs complex; r 1462 8 fwd complex; r 1462 8 rvs complex; r 1462 9 fwd complex; r 1462 9 rvs complex; r 1463 10 fwd complex; r 1463 10 rvs complex; r 1463 1 fwd complex; r 1463 1 rvs complex; r 1463 2 fwd complex; r 1463 2 rvs complex; r 1463 3 fwd complex; r 1463 3 rvs complex; r 1463 4 fwd complex; r 1463 4 rvs complex; r 1463 5 fwd complex; r 1463 5 rvs complex; r 1463 6 fwd complex; r 1463 6 rvs complex; r 1463 7 fwd complex; r 1463 7 rvs complex; r 1463 8 fwd complex; r 1463 8 rvs complex; r 1463 9 fwd complex; r 1463 9 rvs complex; r 1464 10 fwd complex; r 1464 10 rvs complex; r 1464 11 fwd complex; r 1464 11 rvs complex; r 1464 12 fwd complex; r 1464 12 rvs complex; r 1464 13 fwd complex; r 1464 13 rvs complex; r 1464 14 fwd complex; r 1464 14 rvs complex; r 1464 15 fwd complex; r 1464 15 rvs complex; r 1464 16 fwd complex; r 1464 16 rvs complex; r 1464 17 fwd complex; r 1464 17 rvs complex; r 1464 18 fwd complex.
Boundary reactions, cytoplasm, leaves the system: r 1464 18 rvs complex; r 1464 19 fwd complex; r 1464 19 rvs complex; r 1464 1 fwd complex; r 1464 1 rvs complex; r 1464 20 fwd complex; r 1464 20 rvs complex; r 1464 21 fwd complex; r 1464 21 rvs complex; r 1464 22 fwd complex; r 1464 22 rvs complex; r 1464 23 fwd complex; r 1464 23 rvs complex; r 1464 24 fwd complex; r 1464 24 rvs complex; r 1464 25 fwd complex; r 1464 25 rvs complex; r 1464 26 fwd complex; r 1464 26 rvs complex; r 1464 27 fwd complex; r 1464 27 rvs complex; r 1464 28 fwd complex; r 1464 28 rvs complex; r 1464 29 fwd complex; r 1464 29 rvs complex; r 1464 2 fwd complex; r 1464 2 rvs complex; r 1464 30 fwd complex; r 1464 30 rvs complex; r 1464 31 fwd complex; r 1464 31 rvs complex; r 1464 3 fwd complex; r 1464 3 rvs complex; r 1464 4 fwd complex; r 1464 4 rvs complex; r 1464 5 fwd complex; r 1464 5 rvs complex; r 1464 6 fwd complex; r 1464 6 rvs complex; r 1464 7 fwd complex; r 1464 7 rvs complex; r 1464 8 fwd complex; r 1464 8 rvs complex; r 1464 9 fwd complex; r 1464 9 rvs complex; r 1465 10 fwd complex; r 1465 10 rvs complex; r 1465 11 fwd complex; r 1465 11 rvs complex; r 1465 12 fwd complex; r 1465 12 rvs complex; r 1465 13 fwd complex; r 1465 13 rvs complex; r 1465 14 fwd complex; r 1465 14 rvs complex; r 1465 15 fwd complex; r 1465 15 rvs complex; r 1465 16 fwd complex; r 1465 16 rvs complex; r 1465 17 fwd complex; r 1465 17 rvs complex; r 1465 18 fwd complex; r 1465 18 rvs complex; r 1465 19 fwd complex; r 1465 19 rvs complex; r 1465 1 fwd complex; r 1465 1 rvs complex; r 1465 20 fwd complex; r 1465 20 rvs complex; r 1465 21 fwd complex; r 1465 21 rvs complex; r 1465 22 fwd complex; r 1465 22 rvs complex; r 1465 23 fwd complex; r 1465 23 rvs complex; r 1465 2 fwd complex; r 1465 2 rvs complex; r 1465 3 fwd complex; r 1465 3 rvs complex; r 1465 4 fwd complex; r 1465 4 rvs complex; r 1465 5 fwd complex; r 1465 5 rvs complex; r 1465 6 fwd complex; r 1465 6 rvs complex; r 1465 7 fwd complex; r 1465 7 rvs complex; r 1465 8 fwd complex; r 1465 8 rvs complex; r 1465 9 fwd complex; r 1465 9 rvs complex; r 1466 10 fwd complex; r 1466 10 rvs complex; r 1466 1 fwd complex; r 1466 1 rvs complex; r 1466 2 fwd complex; r 1466 2 rvs complex; r 1466 3 fwd complex; r 1466 3 rvs complex; r 1466 4 fwd complex; r 1466 4 rvs complex; r 1466 5 fwd complex; r 1466 5 rvs complex; r 1466 6 fwd complex; r 1466 6 rvs complex; r 1466 7 fwd complex; r 1466 7 rvs complex; r 1466 8 fwd complex; r 1466 8 rvs complex; r 1466 9 fwd complex; r 1466 9 rvs complex; r 1467 10 fwd complex; r 1467 10 rvs complex; r 1467 11 fwd complex; r 1467 11 rvs complex; r 1467 12 fwd complex; r 1467 12 rvs complex; r 1467 13 fwd complex; r 1467 13 rvs complex; r 1467 14 fwd complex; r 1467 14 rvs complex; r 1467 15 fwd complex; r 1467 15 rvs complex; r 1467 16 fwd complex; r 1467 16 rvs complex; r 1467 17 fwd complex; r 1467 17 rvs complex; r 1467 18 fwd complex; r 1467 18 rvs complex; r 1467 19 fwd complex; r 1467 19 rvs complex; r 1467 1 fwd complex; r 1467 1 rvs complex; r 1467 20 fwd complex; r 1467 20 rvs complex; r 1467 21 fwd complex; r 1467 21 rvs complex; r 1467 22 fwd complex; r 1467 22 rvs complex; r 1467 23 fwd complex; r 1467 23 rvs complex; r 1467 2 fwd complex; r 1467 2 rvs complex; r 1467 3 fwd complex; r 1467 3 rvs complex; r 1467 4 fwd complex; r 1467 4 rvs complex; r 1467 5 fwd complex; r 1467 5 rvs complex; r 1467 6 fwd complex.
Boundary reactions, cytoplasm, leaves the system: r 1467 6 rvs complex; r 1467 7 fwd complex; r 1467 7 rvs complex; r 1467 8 fwd complex; r 1467 8 rvs complex; r 1467 9 fwd complex; r 1467 9 rvs complex; r 1468 10 fwd complex; r 1468 10 rvs complex; r 1468 11 fwd complex; r 1468 11 rvs complex; r 1468 12 fwd complex; r 1468 12 rvs complex; r 1468 13 fwd complex; r 1468 13 rvs complex; r 1468 14 fwd complex; r 1468 14 rvs complex; r 1468 15 fwd complex; r 1468 15 rvs complex; r 1468 16 fwd complex; r 1468 16 rvs complex; r 1468 17 fwd complex; r 1468 17 rvs complex; r 1468 18 fwd complex; r 1468 18 rvs complex; r 1468 19 fwd complex; r 1468 19 rvs complex; r 1468 1 fwd complex; r 1468 1 rvs complex; r 1468 20 fwd complex; r 1468 20 rvs complex; r 1468 21 fwd complex; r 1468 21 rvs complex; r 1468 22 fwd complex; r 1468 22 rvs complex; r 1468 23 fwd complex; r 1468 23 rvs complex; r 1468 2 fwd complex; r 1468 2 rvs complex; r 1468 3 fwd complex; r 1468 3 rvs complex; r 1468 4 fwd complex; r 1468 4 rvs complex; r 1468 5 fwd complex; r 1468 5 rvs complex; r 1468 6 fwd complex; r 1468 6 rvs complex; r 1468 7 fwd complex; r 1468 7 rvs complex; r 1468 8 fwd complex; r 1468 8 rvs complex; r 1468 9 fwd complex; r 1468 9 rvs complex; r 1469 10 fwd complex; r 1469 10 rvs complex; r 1469 11 fwd complex; r 1469 11 rvs complex; r 1469 12 fwd complex; r 1469 12 rvs complex; r 1469 13 fwd complex; r 1469 13 rvs complex; r 1469 14 fwd complex; r 1469 14 rvs complex; r 1469 15 fwd complex; r 1469 15 rvs complex; r 1469 16 fwd complex; r 1469 16 rvs complex; r 1469 17 fwd complex; r 1469 17 rvs complex; r 1469 18 fwd complex; r 1469 18 rvs complex; r 1469 19 fwd complex; r 1469 19 rvs complex; r 1469 1 fwd complex; r 1469 1 rvs complex; r 1469 20 fwd complex; r 1469 20 rvs complex; r 1469 21 fwd complex; r 1469 21 rvs complex; r 1469 22 fwd complex; r 1469 22 rvs complex; r 1469 23 fwd complex; r 1469 23 rvs complex; r 1469 2 fwd complex; r 1469 2 rvs complex; r 1469 3 fwd complex; r 1469 3 rvs complex; r 1469 4 fwd complex; r 1469 4 rvs complex; r 1469 5 fwd complex; r 1469 5 rvs complex; r 1469 6 fwd complex; r 1469 6 rvs complex; r 1469 7 fwd complex; r 1469 7 rvs complex; r 1469 8 fwd complex; r 1469 8 rvs complex; r 1469 9 fwd complex; r 1469 9 rvs complex; r 1470 10 fwd complex; r 1470 10 rvs complex; r 1470 1 fwd complex; r 1470 1 rvs complex; r 1470 2 fwd complex; r 1470 2 rvs complex; r 1470 3 fwd complex; r 1470 3 rvs complex; r 1470 4 fwd complex; r 1470 4 rvs complex; r 1470 5 fwd complex; r 1470 5 rvs complex; r 1470 6 fwd complex; r 1470 6 rvs complex; r 1470 7 fwd complex; r 1470 7 rvs complex; r 1470 8 fwd complex; r 1470 8 rvs complex; r 1470 9 fwd complex; r 1470 9 rvs complex; r 1471 10 fwd complex; r 1471 10 rvs complex; r 1471 11 fwd complex; r 1471 11 rvs complex; r 1471 12 fwd complex; r 1471 12 rvs complex; r 1471 13 fwd complex; r 1471 13 rvs complex; r 1471 14 fwd complex; r 1471 14 rvs complex; r 1471 15 fwd complex; r 1471 15 rvs complex; r 1471 16 fwd complex; r 1471 16 rvs complex; r 1471 17 fwd complex; r 1471 17 rvs complex; r 1471 18 fwd complex; r 1471 18 rvs complex; r 1471 19 fwd complex; r 1471 19 rvs complex; r 1471 1 fwd complex; r 1471 1 rvs complex; r 1471 20 fwd complex; r 1471 20 rvs complex; r 1471 21 fwd complex; r 1471 21 rvs complex; r 1471 22 fwd complex; r 1471 22 rvs complex; r 1471 23 fwd complex; r 1471 23 rvs complex; r 1471 24 fwd complex.
Boundary reactions, cytoplasm, leaves the system: r 1471 24 rvs complex; r 1471 2 fwd complex; r 1471 2 rvs complex; r 1471 3 fwd complex; r 1471 3 rvs complex; r 1471 4 fwd complex; r 1471 4 rvs complex; r 1471 5 fwd complex; r 1471 5 rvs complex; r 1471 6 fwd complex; r 1471 6 rvs complex; r 1471 7 fwd complex; r 1471 7 rvs complex; r 1471 8 fwd complex; r 1471 8 rvs complex; r 1471 9 fwd complex; r 1471 9 rvs complex; r 1472 10 fwd complex; r 1472 10 rvs complex; r 1472 11 fwd complex; r 1472 11 rvs complex; r 1472 12 fwd complex; r 1472 12 rvs complex; r 1472 13 fwd complex; r 1472 13 rvs complex; r 1472 14 fwd complex; r 1472 14 rvs complex; r 1472 15 fwd complex; r 1472 15 rvs complex; r 1472 16 fwd complex; r 1472 16 rvs complex; r 1472 17 fwd complex; r 1472 17 rvs complex; r 1472 18 fwd complex; r 1472 18 rvs complex; r 1472 19 fwd complex; r 1472 19 rvs complex; r 1472 1 fwd complex; r 1472 1 rvs complex; r 1472 20 fwd complex; r 1472 20 rvs complex; r 1472 21 fwd complex; r 1472 21 rvs complex; r 1472 22 fwd complex; r 1472 22 rvs complex; r 1472 23 fwd complex; r 1472 23 rvs complex; r 1472 24 fwd complex; r 1472 24 rvs complex; r 1472 2 fwd complex; r 1472 2 rvs complex; r 1472 3 fwd complex; r 1472 3 rvs complex; r 1472 4 fwd complex; r 1472 4 rvs complex; r 1472 5 fwd complex; r 1472 5 rvs complex; r 1472 6 fwd complex; r 1472 6 rvs complex; r 1472 7 fwd complex; r 1472 7 rvs complex; r 1472 8 fwd complex; r 1472 8 rvs complex; r 1472 9 fwd complex; r 1472 9 rvs complex; r 1473 10 fwd complex; r 1473 10 rvs complex; r 1473 11 fwd complex; r 1473 11 rvs complex; r 1473 12 fwd complex; r 1473 12 rvs complex; r 1473 13 fwd complex; r 1473 13 rvs complex; r 1473 14 fwd complex; r 1473 14 rvs complex; r 1473 15 fwd complex; r 1473 15 rvs complex; r 1473 16 fwd complex; r 1473 16 rvs complex; r 1473 17 fwd complex; r 1473 17 rvs complex; r 1473 18 fwd complex; r 1473 18 rvs complex; r 1473 19 fwd complex; r 1473 19 rvs complex; r 1473 1 fwd complex; r 1473 1 rvs complex; r 1473 20 fwd complex; r 1473 20 rvs complex; r 1473 21 fwd complex; r 1473 21 rvs complex; r 1473 22 fwd complex; r 1473 22 rvs complex; r 1473 23 fwd complex; r 1473 23 rvs complex; r 1473 24 fwd complex; r 1473 24 rvs complex; r 1473 2 fwd complex; r 1473 2 rvs complex; r 1473 3 fwd complex; r 1473 3 rvs complex; r 1473 4 fwd complex; r 1473 4 rvs complex; r 1473 5 fwd complex; r 1473 5 rvs complex; r 1473 6 fwd complex; r 1473 6 rvs complex; r 1473 7 fwd complex; r 1473 7 rvs complex; r 1473 8 fwd complex; r 1473 8 rvs complex; r 1473 9 fwd complex; r 1473 9 rvs complex; r 1474 10 fwd complex; r 1474 10 rvs complex; r 1474 11 fwd complex; r 1474 11 rvs complex; r 1474 12 fwd complex; r 1474 12 rvs complex; r 1474 13 fwd complex; r 1474 13 rvs complex; r 1474 14 fwd complex; r 1474 14 rvs complex; r 1474 15 fwd complex; r 1474 15 rvs complex; r 1474 16 fwd complex; r 1474 16 rvs complex; r 1474 17 fwd complex; r 1474 17 rvs complex; r 1474 18 fwd complex; r 1474 18 rvs complex; r 1474 19 fwd complex; r 1474 19 rvs complex; r 1474 1 fwd complex; r 1474 1 rvs complex; r 1474 20 fwd complex; r 1474 20 rvs complex; r 1474 21 fwd complex; r 1474 21 rvs complex; r 1474 22 fwd complex; r 1474 22 rvs complex; r 1474 23 fwd complex; r 1474 23 rvs complex; r 1474 24 fwd complex; r 1474 24 rvs complex; r 1474 2 fwd complex; r 1474 2 rvs complex; r 1474 3 fwd complex; r 1474 3 rvs complex; r 1474 4 fwd complex.
Boundary reactions, cytoplasm, leaves the system: r 1474 4 rvs complex; r 1474 5 fwd complex; r 1474 5 rvs complex; r 1474 6 fwd complex; r 1474 6 rvs complex; r 1474 7 fwd complex; r 1474 7 rvs complex; r 1474 8 fwd complex; r 1474 8 rvs complex; r 1474 9 fwd complex; r 1474 9 rvs complex; r 1475 10 fwd complex; r 1475 10 rvs complex; r 1475 11 fwd complex; r 1475 11 rvs complex; r 1475 12 fwd complex; r 1475 12 rvs complex; r 1475 13 fwd complex; r 1475 13 rvs complex; r 1475 14 fwd complex; r 1475 14 rvs complex; r 1475 15 fwd complex; r 1475 15 rvs complex; r 1475 16 fwd complex; r 1475 16 rvs complex; r 1475 17 fwd complex; r 1475 17 rvs complex; r 1475 18 fwd complex; r 1475 18 rvs complex; r 1475 19 fwd complex; r 1475 19 rvs complex; r 1475 1 fwd complex; r 1475 1 rvs complex; r 1475 20 fwd complex; r 1475 20 rvs complex; r 1475 21 fwd complex; r 1475 21 rvs complex; r 1475 22 fwd complex; r 1475 22 rvs complex; r 1475 23 fwd complex; r 1475 23 rvs complex; r 1475 2 fwd complex; r 1475 2 rvs complex; r 1475 3 fwd complex; r 1475 3 rvs complex; r 1475 4 fwd complex; r 1475 4 rvs complex; r 1475 5 fwd complex; r 1475 5 rvs complex; r 1475 6 fwd complex; r 1475 6 rvs complex; r 1475 7 fwd complex; r 1475 7 rvs complex; r 1475 8 fwd complex; r 1475 8 rvs complex; r 1475 9 fwd complex; r 1475 9 rvs complex; r 1476 1 fwd complex; r 1476 1 rvs complex; r 1476 2 fwd complex; r 1476 2 rvs complex; r 1477 1 fwd complex; r 1477 1 rvs complex; r 1477 2 fwd complex; r 1477 2 rvs complex; r 1478 10 fwd complex; r 1478 10 rvs complex; r 1478 11 fwd complex; r 1478 11 rvs complex; r 1478 12 fwd complex; r 1478 12 rvs complex; r 1478 13 fwd complex; r 1478 13 rvs complex; r 1478 14 fwd complex; r 1478 14 rvs complex; r 1478 15 fwd complex; r 1478 15 rvs complex; r 1478 16 fwd complex; r 1478 16 rvs complex; r 1478 17 fwd complex; r 1478 17 rvs complex; r 1478 18 fwd complex; r 1478 18 rvs complex; r 1478 19 fwd complex; r 1478 19 rvs complex; r 1478 1 fwd complex; r 1478 1 rvs complex; r 1478 20 fwd complex; r 1478 20 rvs complex; r 1478 21 fwd complex; r 1478 21 rvs complex; r 1478 22 fwd complex; r 1478 22 rvs complex; r 1478 23 fwd complex; r 1478 23 rvs complex; r 1478 24 fwd complex; r 1478 24 rvs complex; r 1478 25 fwd complex; r 1478 25 rvs complex; r 1478 26 fwd complex; r 1478 26 rvs complex; r 1478 27 fwd complex; r 1478 27 rvs complex; r 1478 28 fwd complex; r 1478 28 rvs complex; r 1478 29 fwd complex; r 1478 29 rvs complex; r 1478 2 fwd complex; r 1478 2 rvs complex; r 1478 3 fwd complex; r 1478 3 rvs complex; r 1478 4 fwd complex; r 1478 4 rvs complex; r 1478 5 fwd complex; r 1478 5 rvs complex; r 1478 6 fwd complex; r 1478 6 rvs complex; r 1478 7 fwd complex; r 1478 7 rvs complex; r 1478 8 fwd complex; r 1478 8 rvs complex; r 1478 9 fwd complex; r 1478 9 rvs complex; r 1479 10 fwd complex; r 1479 10 rvs complex; r 1479 11 fwd complex; r 1479 11 rvs complex; r 1479 12 fwd complex; r 1479 12 rvs complex; r 1479 13 fwd complex; r 1479 13 rvs complex; r 1479 14 fwd complex; r 1479 14 rvs complex; r 1479 15 fwd complex; r 1479 15 rvs complex; r 1479 16 fwd complex; r 1479 16 rvs complex; r 1479 17 fwd complex; r 1479 17 rvs complex; r 1479 18 fwd complex; r 1479 18 rvs complex; r 1479 19 fwd complex; r 1479 19 rvs complex; r 1479 1 fwd complex; r 1479 1 rvs complex; r 1479 20 fwd complex; r 1479 20 rvs complex; r 1479 21 fwd complex; r 1479 21 rvs complex; r 1479 2 fwd complex.
Boundary reactions, cytoplasm, leaves the system: r 1479 2 rvs complex; r 1479 3 fwd complex; r 1479 3 rvs complex; r 1479 4 fwd complex; r 1479 4 rvs complex; r 1479 5 fwd complex; r 1479 5 rvs complex; r 1479 6 fwd complex; r 1479 6 rvs complex; r 1479 7 fwd complex; r 1479 7 rvs complex; r 1479 8 fwd complex; r 1479 8 rvs complex; r 1479 9 fwd complex; r 1479 9 rvs complex; r 1480 10 fwd complex; r 1480 10 rvs complex; r 1480 1 fwd complex; r 1480 1 rvs complex; r 1480 2 fwd complex; r 1480 2 rvs complex; r 1480 3 fwd complex; r 1480 3 rvs complex; r 1480 4 fwd complex; r 1480 4 rvs complex; r 1480 5 fwd complex; r 1480 5 rvs complex; r 1480 6 fwd complex; r 1480 6 rvs complex; r 1480 7 fwd complex; r 1480 7 rvs complex; r 1480 8 fwd complex; r 1480 8 rvs complex; r 1480 9 fwd complex; r 1480 9 rvs complex; r 1481 1 fwd complex; r 1481 1 rvs complex; r 1481 2 fwd complex; r 1481 2 rvs complex; r 1482 1 fwd complex; r 1482 1 rvs complex; r 1482 2 fwd complex; r 1482 2 rvs complex; r 1482 3 fwd complex; r 1482 3 rvs complex; r 1482 4 fwd complex; r 1482 4 rvs complex; r 1482 5 fwd complex; r 1482 5 rvs complex; r 1482 6 fwd complex; r 1482 6 rvs complex; r 1482 7 fwd complex; r 1482 7 rvs complex; r 1482 8 fwd complex; r 1482 8 rvs complex; r 1483 1 fwd complex; r 1483 1 rvs complex; r 1483 2 fwd complex; r 1483 2 rvs complex; r 1483 3 fwd complex; r 1483 3 rvs complex; r 1483 4 fwd complex; r 1483 4 rvs complex; r 1483 5 fwd complex; r 1483 5 rvs complex; r 1483 6 fwd complex; r 1483 6 rvs complex; r 1483 7 fwd complex; r 1483 7 rvs complex; r 1483 8 fwd complex; r 1483 8 rvs complex; r 1484 1 fwd complex; r 1484 1 rvs complex; r 1484 2 fwd complex; r 1484 2 rvs complex; r 1485 1 fwd complex; r 1485 1 rvs complex; r 1485 2 fwd complex; r 1485 2 rvs complex; r 1485 3 fwd complex; r 1485 3 rvs complex; r 1485 4 fwd complex; r 1485 4 rvs complex; r 1485 5 fwd complex; r 1485 5 rvs complex; r 1485 6 fwd complex; r 1485 6 rvs complex; r 1486 1 fwd complex; r 1486 1 rvs complex; r 1486 2 fwd complex; r 1486 2 rvs complex; r 1486 3 fwd complex; r 1486 3 rvs complex; r 1486 4 fwd complex; r 1486 4 rvs complex; r 1486 5 fwd complex; r 1486 5 rvs complex; r 1486 6 fwd complex; r 1486 6 rvs complex; r 1487 1 fwd complex; r 1487 1 rvs complex; r 1487 2 fwd complex; r 1487 2 rvs complex; r 1487 3 fwd complex; r 1487 3 rvs complex; r 1488 1 fwd complex; r 1488 1 rvs complex; r 1488 2 fwd complex; r 1488 2 rvs complex; r 1488 3 fwd complex; r 1488 3 rvs complex; r 1489 1 complex; r 1489 10 complex; r 1489 11 complex; r 1489 12 complex; r 1489 13 complex; r 1489 14 complex; r 1489 15 complex; r 1489 16 complex; r 1489 17 complex; r 1489 18 complex; r 1489 19 complex; r 1489 2 complex; r 1489 20 complex; r 1489 21 complex; r 1489 3 complex; r 1489 4 complex; r 1489 5 complex; r 1489 6 complex; r 1489 7 complex; r 1489 8 complex; r 1489 9 complex; r 1490 10 fwd complex; r 1490 10 rvs complex; r 1490 11 fwd complex; r 1490 11 rvs complex; r 1490 12 fwd complex; r 1490 12 rvs complex; r 1490 13 fwd complex; r 1490 13 rvs complex; r 1490 14 fwd complex; r 1490 14 rvs complex; r 1490 15 fwd complex; r 1490 15 rvs complex; r 1490 16 fwd complex; r 1490 16 rvs complex; r 1490 17 fwd complex; r 1490 17 rvs complex; r 1490 18 fwd complex; r 1490 18 rvs complex.
Boundary reactions, cytoplasm, leaves the system: r 1490 19 fwd complex; r 1490 19 rvs complex; r 1490 1 fwd complex; r 1490 1 rvs complex; r 1490 20 fwd complex; r 1490 20 rvs complex; r 1490 21 fwd complex; r 1490 21 rvs complex; r 1490 22 fwd complex; r 1490 22 rvs complex; r 1490 23 fwd complex; r 1490 23 rvs complex; r 1490 24 fwd complex; r 1490 24 rvs complex; r 1490 25 fwd complex; r 1490 25 rvs complex; r 1490 26 fwd complex; r 1490 26 rvs complex; r 1490 27 fwd complex; r 1490 27 rvs complex; r 1490 2 fwd complex; r 1490 2 rvs complex; r 1490 3 fwd complex; r 1490 3 rvs complex; r 1490 4 fwd complex; r 1490 4 rvs complex; r 1490 5 fwd complex; r 1490 5 rvs complex; r 1490 6 fwd complex; r 1490 6 rvs complex; r 1490 7 fwd complex; r 1490 7 rvs complex; r 1490 8 fwd complex; r 1490 8 rvs complex; r 1490 9 fwd complex; r 1490 9 rvs complex; r 1491 1 fwd complex; r 1491 1 rvs complex; r 1491 2 fwd complex; r 1491 2 rvs complex; r 1491 3 fwd complex; r 1491 3 rvs complex; r 1491 4 fwd complex; r 1491 4 rvs complex; r 1491 5 fwd complex; r 1491 5 rvs complex; r 1491 6 fwd complex; r 1491 6 rvs complex; r 1492 10 fwd complex; r 1492 10 rvs complex; r 1492 11 fwd complex; r 1492 11 rvs complex; r 1492 12 fwd complex; r 1492 12 rvs complex; r 1492 13 fwd complex; r 1492 13 rvs complex; r 1492 14 fwd complex; r 1492 14 rvs complex; r 1492 1 fwd complex; r 1492 1 rvs complex; r 1492 2 fwd complex; r 1492 2 rvs complex; r 1492 3 fwd complex; r 1492 3 rvs complex; r 1492 4 fwd complex; r 1492 4 rvs complex; r 1492 5 fwd complex; r 1492 5 rvs complex; r 1492 6 fwd complex; r 1492 6 rvs complex; r 1492 7 fwd complex; r 1492 7 rvs complex; r 1492 8 fwd complex; r 1492 8 rvs complex; r 1492 9 fwd complex; r 1492 9 rvs complex; r 1493 10 fwd complex; r 1493 10 rvs complex; r 1493 11 fwd complex; r 1493 11 rvs complex; r 1493 12 fwd complex; r 1493 12 rvs complex; r 1493 13 fwd complex; r 1493 13 rvs complex; r 1493 14 fwd complex; r 1493 14 rvs complex; r 1493 15 fwd complex; r 1493 15 rvs complex; r 1493 16 fwd complex; r 1493 16 rvs complex; r 1493 17 fwd complex; r 1493 17 rvs complex; r 1493 18 fwd complex; r 1493 18 rvs complex; r 1493 19 fwd complex; r 1493 19 rvs complex; r 1493 1 fwd complex; r 1493 1 rvs complex; r 1493 20 fwd complex; r 1493 20 rvs complex; r 1493 21 fwd complex; r 1493 21 rvs complex; r 1493 2 fwd complex; r 1493 2 rvs complex; r 1493 3 fwd complex; r 1493 3 rvs complex; r 1493 4 fwd complex; r 1493 4 rvs complex; r 1493 5 fwd complex; r 1493 5 rvs complex; r 1493 6 fwd complex; r 1493 6 rvs complex; r 1493 7 fwd complex; r 1493 7 rvs complex; r 1493 8 fwd complex; r 1493 8 rvs complex; r 1493 9 fwd complex; r 1493 9 rvs complex; r 1494 10 fwd complex; r 1494 10 rvs complex; r 1494 11 fwd complex; r 1494 11 rvs complex; r 1494 12 fwd complex; r 1494 12 rvs complex; r 1494 13 fwd complex; r 1494 13 rvs complex; r 1494 14 fwd complex; r 1494 14 rvs complex; r 1494 15 fwd complex; r 1494 15 rvs complex; r 1494 16 fwd complex; r 1494 16 rvs complex; r 1494 17 fwd complex; r 1494 17 rvs complex; r 1494 18 fwd complex; r 1494 18 rvs complex; r 1494 19 fwd complex; r 1494 19 rvs complex; r 1494 1 fwd complex; r 1494 1 rvs complex; r 1494 20 fwd complex; r 1494 20 rvs complex; r 1494 21 fwd complex; r 1494 21 rvs complex; r 1494 2 fwd complex; r 1494 2 rvs complex; r 1494 3 fwd complex; r 1494 3 rvs complex; r 1494 4 fwd complex; r 1494 4 rvs complex.
Boundary reactions, cytoplasm, leaves the system: r 1494 5 fwd complex; r 1494 5 rvs complex; r 1494 6 fwd complex; r 1494 6 rvs complex; r 1494 7 fwd complex; r 1494 7 rvs complex; r 1494 8 fwd complex; r 1494 8 rvs complex; r 1494 9 fwd complex; r 1494 9 rvs complex; r 1495 10 fwd complex; r 1495 10 rvs complex; r 1495 1 fwd complex; r 1495 1 rvs complex; r 1495 2 fwd complex; r 1495 2 rvs complex; r 1495 3 fwd complex; r 1495 3 rvs complex; r 1495 4 fwd complex; r 1495 4 rvs complex; r 1495 5 fwd complex; r 1495 5 rvs complex; r 1495 6 fwd complex; r 1495 6 rvs complex; r 1495 7 fwd complex; r 1495 7 rvs complex; r 1495 8 fwd complex; r 1495 8 rvs complex; r 1495 9 fwd complex; r 1495 9 rvs complex; r 1496 10 fwd complex; r 1496 10 rvs complex; r 1496 1 fwd complex; r 1496 1 rvs complex; r 1496 2 fwd complex; r 1496 2 rvs complex; r 1496 3 fwd complex; r 1496 3 rvs complex; r 1496 4 fwd complex; r 1496 4 rvs complex; r 1496 5 fwd complex; r 1496 5 rvs complex; r 1496 6 fwd complex; r 1496 6 rvs complex; r 1496 7 fwd complex; r 1496 7 rvs complex; r 1496 8 fwd complex; r 1496 8 rvs complex; r 1496 9 fwd complex; r 1496 9 rvs complex; r 1497 1 fwd complex; r 1497 1 rvs complex; r 1497 2 fwd complex; r 1497 2 rvs complex; r 1497 3 fwd complex; r 1497 3 rvs complex; r 1497 4 fwd complex; r 1497 4 rvs complex; r 1497 5 fwd complex; r 1497 5 rvs complex; r 1498 fwd complex; r 1498 rvs complex; r 1499 1 fwd complex; r 1499 1 rvs complex; r 1499 2 fwd complex; r 1499 2 rvs complex; r 1499 3 fwd complex; r 1499 3 rvs complex; r 1499 4 fwd complex; r 1499 4 rvs complex; r 1499 5 fwd complex; r 1499 5 rvs complex; r 1500 1 fwd complex; r 1500 1 rvs complex; r 1500 2 fwd complex; r 1500 2 rvs complex; r 1501 1 fwd complex; r 1501 1 rvs complex; r 1501 2 fwd complex; r 1501 2 rvs complex; r 1501 3 fwd complex; r 1501 3 rvs complex; r 1502 fwd complex; r 1502 rvs complex; r 1503 1 fwd complex; r 1503 1 rvs complex; r 1503 2 fwd complex; r 1503 2 rvs complex; r 1504 1 fwd complex; r 1504 1 rvs complex; r 1504 2 fwd complex; r 1504 2 rvs complex; r 1504 3 fwd complex; r 1504 3 rvs complex; r 1504 4 fwd complex; r 1504 4 rvs complex; r 1504 5 fwd complex; r 1504 5 rvs complex; r 1505 1 fwd complex; r 1505 1 rvs complex; r 1505 2 fwd complex; r 1505 2 rvs complex; r 1505 3 fwd complex; r 1505 3 rvs complex; r 1505 4 fwd complex; r 1505 4 rvs complex; r 1505 5 fwd complex; r 1505 5 rvs complex; r 1506 1 fwd complex; r 1506 1 rvs complex; r 1506 2 fwd complex; r 1506 2 rvs complex; r 1506 3 fwd complex; r 1506 3 rvs complex; r 1506 4 fwd complex; r 1506 4 rvs complex; r 1506 5 fwd complex; r 1506 5 rvs complex; r 1507 1 fwd complex; r 1507 1 rvs complex; r 1507 2 fwd complex; r 1507 2 rvs complex; r 1507 3 fwd complex; r 1507 3 rvs complex; r 1507 4 fwd complex; r 1507 4 rvs complex; r 1507 5 fwd complex; r 1507 5 rvs complex; r 1508 1 fwd complex; r 1508 1 rvs complex; r 1508 2 fwd complex; r 1508 2 rvs complex; r 1508 3 fwd complex; r 1508 3 rvs complex; r 1508 4 fwd complex; r 1508 4 rvs complex; r 1508 5 fwd complex; r 1508 5 rvs complex; r 1510 1 fwd complex; r 1510 1 rvs complex; r 1510 2 fwd complex; r 1510 2 rvs complex; r 1510 3 fwd complex; r 1510 3 rvs complex; r 1510 4 fwd complex; r 1510 4 rvs complex; r 1510 5 fwd complex; r 1510 5 rvs complex; r 1510 6 fwd complex; r 1510 6 rvs complex.
Boundary reactions, cytoplasm, leaves the system: r 1510 7 fwd complex; r 1510 7 rvs complex; r 1511 1 fwd complex; r 1511 1 rvs complex; r 1511 2 fwd complex; r 1511 2 rvs complex; r 1511 3 fwd complex; r 1511 3 rvs complex; r 1511 4 fwd complex; r 1511 4 rvs complex; r 1511 5 fwd complex; r 1511 5 rvs complex; r 1511 6 fwd complex; r 1511 6 rvs complex; r 1511 7 fwd complex; r 1511 7 rvs complex; r 1511 8 fwd complex; r 1511 8 rvs complex; r 1512 1 fwd complex; r 1512 1 rvs complex; r 1512 2 fwd complex; r 1512 2 rvs complex; r 1512 3 fwd complex; r 1512 3 rvs complex; r 1512 4 fwd complex; r 1512 4 rvs complex; r 1512 5 fwd complex; r 1512 5 rvs complex; r 1512 6 fwd complex; r 1512 6 rvs complex; r 1512 7 fwd complex; r 1512 7 rvs complex; r 1512 8 fwd complex; r 1512 8 rvs complex; r 1514 complex; r 1515 fwd complex; r 1515 rvs complex; r 1517 1 fwd complex; r 1517 1 rvs complex; r 1517 2 fwd complex; r 1517 2 rvs complex; r 1517 3 fwd complex; r 1517 3 rvs complex; r 1517 4 fwd complex; r 1517 4 rvs complex; r 1517 5 fwd complex; r 1517 5 rvs complex; r 1517 6 fwd complex; r 1517 6 rvs complex; r 1517 7 fwd complex; r 1517 7 rvs complex; r 1517 8 fwd complex; r 1517 8 rvs complex; r 1518 1 fwd complex; r 1518 1 rvs complex; r 1518 2 fwd complex; r 1518 2 rvs complex; r 1518 3 fwd complex; r 1518 3 rvs complex; r 1518 4 fwd complex; r 1518 4 rvs complex; r 1518 5 fwd complex; r 1518 5 rvs complex; r 1518 6 fwd complex; r 1518 6 rvs complex; r 1518 7 fwd complex; r 1518 7 rvs complex; r 1518 8 fwd complex; r 1518 8 rvs complex; r 1519 1 fwd complex; r 1519 1 rvs complex; r 1519 2 fwd complex; r 1519 2 rvs complex; r 1519 3 fwd complex; r 1519 3 rvs complex; r 1519 4 fwd complex; r 1519 4 rvs complex; r 1519 5 fwd complex; r 1519 5 rvs complex; r 1519 6 fwd complex; r 1519 6 rvs complex; r 1519 7 fwd complex; r 1519 7 rvs complex; r 1521 complex; r 1522 fwd complex; r 1522 rvs complex; r 1523 complex; r 1524 fwd complex; r 1524 rvs complex; r 1525 complex; r 1527 fwd complex; r 1527 rvs complex; r 1528 1 fwd complex; r 1528 1 rvs complex; r 1528 2 fwd complex; r 1528 2 rvs complex; r 1528 3 fwd complex; r 1528 3 rvs complex; r 1528 4 fwd complex; r 1528 4 rvs complex; r 1528 5 fwd complex; r 1528 5 rvs complex; r 1528 6 fwd complex; r 1528 6 rvs complex; r 1528 7 fwd complex; r 1528 7 rvs complex; r 1531 fwd complex; r 1531 rvs complex; r 1532 fwd complex; r 1532 rvs complex; r 1533 fwd complex; r 1533 rvs complex; r 1534 fwd complex; r 1534 rvs complex; r 1535 complex; r 1536 fwd complex; r 1536 rvs complex; r 1538 fwd complex; r 1538 rvs complex; r 1539 complex; r 1542 fwd complex; r 1542 rvs complex; r 1543 complex; r 1544 1 fwd complex; r 1544 1 rvs complex; r 1544 2 fwd complex; r 1544 2 rvs complex; r 1544 3 fwd complex; r 1544 3 rvs complex; r 1544 4 fwd complex; r 1544 4 rvs complex; r 1544 5 fwd complex; r 1544 5 rvs complex; r 1544 6 fwd complex; r 1544 6 rvs complex; r 1544 7 fwd complex; r 1544 7 rvs complex; r 1545 fwd complex; r 1545 rvs complex; r 1546 complex; r 1553 fwd complex; r 1553 rvs complex; r 1554 10 fwd complex; r 1554 10 rvs complex; r 1554 11 fwd complex; r 1554 11 rvs complex; r 1554 12 fwd complex; r 1554 12 rvs complex; r 1554 13 fwd complex; r 1554 13 rvs complex.
Boundary reactions, cytoplasm, leaves the system: r 1554 1 fwd complex; r 1554 1 rvs complex; r 1554 2 fwd complex; r 1554 2 rvs complex; r 1554 3 fwd complex; r 1554 3 rvs complex; r 1554 4 fwd complex; r 1554 4 rvs complex; r 1554 5 fwd complex; r 1554 5 rvs complex; r 1554 6 fwd complex; r 1554 6 rvs complex; r 1554 7 fwd complex; r 1554 7 rvs complex; r 1554 8 fwd complex; r 1554 8 rvs complex; r 1554 9 fwd complex; r 1554 9 rvs complex; r 1555 complex; r 1556 fwd complex; r 1556 rvs complex; r 1557 fwd complex; r 1557 rvs complex; r 1558 fwd complex; r 1558 rvs complex; r 1559 1 complex; r 1559 10 complex; r 1559 11 complex; r 1559 12 complex; r 1559 13 complex; r 1559 14 complex; r 1559 15 complex; r 1559 16 complex; r 1559 17 complex; r 1559 18 complex; r 1559 19 complex; r 1559 2 complex; r 1559 20 complex; r 1559 21 complex; r 1559 22 complex; r 1559 23 complex; r 1559 24 complex; r 1559 25 complex; r 1559 26 complex; r 1559 27 complex; r 1559 28 complex; r 1559 29 complex; r 1559 3 complex; r 1559 4 complex; r 1559 5 complex; r 1559 6 complex; r 1559 7 complex; r 1559 8 complex; r 1559 9 complex; r 1560 1 complex; r 1560 10 complex; r 1560 11 complex; r 1560 12 complex; r 1560 13 complex; r 1560 14 complex; r 1560 15 complex; r 1560 16 complex; r 1560 17 complex; r 1560 18 complex; r 1560 19 complex; r 1560 2 complex; r 1560 20 complex; r 1560 21 complex; r 1560 22 complex; r 1560 23 complex; r 1560 24 complex; r 1560 25 complex; r 1560 26 complex; r 1560 27 complex; r 1560 28 complex; r 1560 29 complex; r 1560 3 complex; r 1560 4 complex; r 1560 5 complex; r 1560 6 complex; r 1560 7 complex; r 1560 8 complex; r 1560 9 complex; r 1562 10 fwd complex; r 1562 10 rvs complex; r 1562 11 fwd complex; r 1562 11 rvs complex; r 1562 12 fwd complex; r 1562 12 rvs complex; r 1562 13 fwd complex; r 1562 13 rvs complex; r 1562 14 fwd complex; r 1562 14 rvs complex; r 1562 15 fwd complex; r 1562 15 rvs complex; r 1562 16 fwd complex; r 1562 16 rvs complex; r 1562 17 fwd complex; r 1562 17 rvs complex; r 1562 18 fwd complex; r 1562 18 rvs complex; r 1562 19 fwd complex; r 1562 19 rvs complex; r 1562 1 fwd complex; r 1562 1 rvs complex; r 1562 20 fwd complex; r 1562 20 rvs complex; r 1562 21 fwd complex; r 1562 21 rvs complex; r 1562 22 fwd complex; r 1562 22 rvs complex; r 1562 23 fwd complex; r 1562 23 rvs complex; r 1562 24 fwd complex; r 1562 24 rvs complex; r 1562 25 fwd complex; r 1562 25 rvs complex; r 1562 26 fwd complex; r 1562 26 rvs complex; r 1562 27 fwd complex; r 1562 27 rvs complex; r 1562 2 fwd complex; r 1562 2 rvs complex; r 1562 3 fwd complex; r 1562 3 rvs complex; r 1562 4 fwd complex; r 1562 4 rvs complex; r 1562 5 fwd complex; r 1562 5 rvs complex; r 1562 6 fwd complex; r 1562 6 rvs complex; r 1562 7 fwd complex; r 1562 7 rvs complex; r 1562 8 fwd complex; r 1562 8 rvs complex; r 1562 9 fwd complex; r 1562 9 rvs complex; r 1563 1 fwd complex; r 1563 1 rvs complex; r 1563 2 fwd complex; r 1563 2 rvs complex; r 1563 3 fwd complex; r 1563 3 rvs complex; r 1563 4 fwd complex; r 1563 4 rvs complex; r 1563 5 fwd complex; r 1563 5 rvs complex; r 1563 6 fwd complex; r 1563 6 rvs complex; r 1563 7 fwd complex.
Boundary reactions, cytoplasm, leaves the system: r 1563 7 rvs complex; r 1565 1 fwd complex; r 1565 1 rvs complex; r 1565 2 fwd complex; r 1565 2 rvs complex; r 1565 3 fwd complex; r 1565 3 rvs complex; r 1565 4 fwd complex; r 1565 4 rvs complex; r 1565 5 fwd complex; r 1565 5 rvs complex; r 1565 6 fwd complex; r 1565 6 rvs complex; r 1565 7 fwd complex; r 1565 7 rvs complex; r 1566 1 fwd complex; r 1566 1 rvs complex; r 1566 2 fwd complex; r 1566 2 rvs complex; r 1566 3 fwd complex; r 1566 3 rvs complex; r 1566 4 fwd complex; r 1566 4 rvs complex; r 1566 5 fwd complex; r 1566 5 rvs complex; r 1566 6 fwd complex; r 1566 6 rvs complex; r 1566 7 fwd complex; r 1566 7 rvs complex; r 1566 8 fwd complex; r 1566 8 rvs complex; r 1567 1 complex; r 1567 2 complex; r 1567 3 complex; r 1567 4 complex; r 1567 5 complex; r 1567 6 complex; r 1568 10 fwd complex; r 1568 10 rvs complex; r 1568 11 fwd complex; r 1568 11 rvs complex; r 1568 12 fwd complex; r 1568 12 rvs complex; r 1568 13 fwd complex; r 1568 13 rvs complex; r 1568 14 fwd complex; r 1568 14 rvs complex; r 1568 15 fwd complex; r 1568 15 rvs complex; r 1568 16 fwd complex; r 1568 16 rvs complex; r 1568 17 fwd complex; r 1568 17 rvs complex; r 1568 18 fwd complex; r 1568 18 rvs complex; r 1568 19 fwd complex; r 1568 19 rvs complex; r 1568 1 fwd complex; r 1568 1 rvs complex; r 1568 20 fwd complex; r 1568 20 rvs complex; r 1568 21 fwd complex; r 1568 21 rvs complex; r 1568 22 fwd complex; r 1568 22 rvs complex; r 1568 23 fwd complex; r 1568 23 rvs complex; r 1568 24 fwd complex; r 1568 24 rvs complex; r 1568 25 fwd complex; r 1568 25 rvs complex; r 1568 26 fwd complex; r 1568 26 rvs complex; r 1568 27 fwd complex; r 1568 27 rvs complex; r 1568 2 fwd complex; r 1568 2 rvs complex; r 1568 3 fwd complex; r 1568 3 rvs complex; r 1568 4 fwd complex; r 1568 4 rvs complex; r 1568 5 fwd complex; r 1568 5 rvs complex; r 1568 6 fwd complex; r 1568 6 rvs complex; r 1568 7 fwd complex; r 1568 7 rvs complex; r 1568 8 fwd complex; r 1568 8 rvs complex; r 1568 9 fwd complex; r 1568 9 rvs complex; r 1569 10 fwd complex; r 1569 10 rvs complex; r 1569 11 fwd complex; r 1569 11 rvs complex; r 1569 12 fwd complex; r 1569 12 rvs complex; r 1569 13 fwd complex; r 1569 13 rvs complex; r 1569 14 fwd complex; r 1569 14 rvs complex; r 1569 15 fwd complex; r 1569 15 rvs complex; r 1569 16 fwd complex; r 1569 16 rvs complex; r 1569 17 fwd complex; r 1569 17 rvs complex; r 1569 18 fwd complex; r 1569 18 rvs complex; r 1569 19 fwd complex; r 1569 19 rvs complex; r 1569 1 fwd complex; r 1569 1 rvs complex; r 1569 20 fwd complex; r 1569 20 rvs complex; r 1569 21 fwd complex; r 1569 21 rvs complex; r 1569 22 fwd complex; r 1569 22 rvs complex; r 1569 23 fwd complex; r 1569 23 rvs complex; r 1569 24 fwd complex; r 1569 24 rvs complex; r 1569 25 fwd complex; r 1569 25 rvs complex; r 1569 26 fwd complex; r 1569 26 rvs complex; r 1569 27 fwd complex; r 1569 27 rvs complex; r 1569 2 fwd complex; r 1569 2 rvs complex; r 1569 3 fwd complex; r 1569 3 rvs complex; r 1569 4 fwd complex; r 1569 4 rvs complex; r 1569 5 fwd complex; r 1569 5 rvs complex; r 1569 6 fwd complex; r 1569 6 rvs complex; r 1569 7 fwd complex; r 1569 7 rvs complex; r 1569 8 fwd complex; r 1569 8 rvs complex; r 1569 9 fwd complex; r 1569 9 rvs complex; r 1570 1 fwd complex; r 1570 1 rvs complex; r 1570 2 fwd complex; r 1570 2 rvs complex; r 1570 3 fwd complex.